One subsystem of Path2Models BMID000000141817, a genome-scale metabolic model of Orientia tsutsugamushi (strain Ikeda): 13 reactions and 9 genes.
The model assigns no subsystems; reactions are grouped by the KEGG pathway of their KEGG reaction, so a group may be only a fragment of its pathway. Arrows are two-way because the pipeline did not curate directions.

- H(+) + UDP-N-acetylmuramoyl-L-alanyl-D-glutamyl-6-carboxy-L-lysyl-D-alanyl-D-alanine + ADP + phosphate <=> UDP-N-acetylmuramoyl-L-alanyl-D-gamma-glutamyl-meso-2,6-diaminoheptanedioate(4-) + ATP + D-alanyl-D-alanine in the intracellular. UDP-N-acetylmuramoyl-L-alanyl-D-glutamyl-meso-2,6-diaminoheptanedioate:D-alanyl-D-alanine ligase(ADP-forming) (EC 6.3.2.10, 6.3.2.15), encoded by OTT_1873. KEGG R04617.
- H(+) + ADP + UDP-N-acetyl-alpha-D-muramoyl-L-alanyl-gamma-D-glutamyl-L-lysyl-D-alanyl-D-alanine + phosphate <=> ATP + D-alanyl-D-alanine + UDP-N-acetylmuramoyl-L-alanyl-D-gamma-glutamyl-L-lysine(3-) in the intracellular. UDP-N-acetylmuramoyl-L-alanyl-D-glutamyl-L-lysine:alanyl-D-alanine ligase (ADP-forming) (EC 6.3.2.10), encoded by OTT_1873. KEGG R04573.
- H(+) + D-alanyl-D-alanine + ADP + phosphate <=> 2 D-alanine zwitterion + ATP in the intracellular. D-alanine:D-alanine ligase (ADP-forming) (EC 6.3.2.4), encoded by OTT_0949. KEGG R01150.
- H(+) + UDP-N-acetylmuramoyl-L-alanyl-D-gamma-glutamyl-meso-2,6-diaminoheptanedioate(4-) + ADP + phosphate <=> ATP + meso-2,6-diaminopimelic acid dizwitterion + UDP-N-acetylmuramoyl-L-alanyl-D-glutamate(4-) in the intracellular. UDP-N-acetylmuramoyl-L-alanyl-D-glutamate:(L)-meso-2,6-diaminoheptanedioate gamma-ligase (ADP-forming) (EC 6.3.2.13), encoded by OTT_1874. KEGG R02788.
- H(+) + ADP + phosphate + UDP-N-acetylmuramoyl-L-alanyl-D-glutamate(4-) <=> UDP-N-acetylmuramoyl-L-alaninate(3-) + ATP + D-glutamate in the intracellular. UDP-N-acetylmuramoyl-L-alanine:D-glutamate ligase(ADP-forming) (EC 6.3.2.9), encoded by OTT_0673. KEGG R02783.
- H(+) + UDP-N-acetylmuramoyl-L-alaninate(3-) + ADP + phosphate <=> ATP + L-alanine zwitterion + UDP-N-acetyl-alpha-D-muramate in the intracellular. UDP-N-acetylmuramate:L-alanine ligase (ADP-forming) (EC 6.3.2.8), encoded by OTT_0947. KEGG R03193.
- H(+) + NADH(2-) + UDP-N-acetyl-3-O-(1-carboxylatovinyl)-alpha-D-glucosamine <=> UDP-N-acetyl-alpha-D-muramate + NAD(+) in the intracellular. UDP-N-acetylmuramate:NADP+ oxidoreductase (EC 1.1.1.158), encoded by OTT_0948. KEGG R03191.
- H(+) + UDP-N-acetyl-3-O-(1-carboxylatovinyl)-alpha-D-glucosamine + NADPH <=> NADP(+) + UDP-N-acetyl-alpha-D-muramate in the intracellular. UDP-N-acetylmuramate:NADP+ oxidoreductase (EC 1.1.1.158), encoded by OTT_0948. KEGG R03192.
- H(+) + undecaprenyldiphosphonato-N-acetyl-(N-acetylglucosaminyl)muramoyl-L-alanyl-gamma-D-glutamyl-L-lysyl-D-alanyl-D-alanine + UDP <=> undecaprenyldiphosphonato-N-acetylmuramoyl-L-alanyl-D-gamma-glutamyl-L-lysyl-D-alanyl-D-alanine + UDP-N-acetyl-alpha-D-glucosamine(2-) in the intracellular. UDP-N-acetyl-D-glucosamine:N-acetyl-alpha-D-muramyl(oyl-L-Ala-gamma-D-Glu-L-Lys-D-Ala-D-Ala)-diphosphoundecaprenol 4-beta-N-acetylglucosaminlytransferase (EC 2.4.1.227), encoded by OTT_0675. KEGG R05662, R06173.
- undecaprenyldiphosphonato-N-acetylmuramoyl-L-alanyl-D-gamma-glutamyl-L-lysyl-D-alanyl-D-alanine + UMP(2-) <=> UDP-N-acetyl-alpha-D-muramoyl-L-alanyl-gamma-D-glutamyl-L-lysyl-D-alanyl-D-alanine + ditrans,octacis-undecaprenyl phosphate in the intracellular. UDPMurAc(oyl-L-Ala-D-gamma-Glu-L-Lys-D-Ala-D-Ala):undecaprenyl-phosphate phospho-N-acetylmuramoyl-pentapeptide-transferase (EC 2.7.8.13), encoded by OTT_1872. KEGG R05629.
- UDP-N-acetylmuramoyl-L-alanyl-D-glutamyl-6-carboxy-L-lysyl-D-alanyl-D-alanine + ditrans,octacis-undecaprenyl phosphate <=> N-acetylmuramoyl-L-alanyl-D-glutamyl-meso-2,6-diaminopimelyl-D-alanyl-D-alanine-diphosphoundecaprenol + UMP(2-) in the intracellular. UDP-N-acetylmuramoyl-L-alanyl-gamma-D-glutamyl-meso-2,6-diaminopimeloyl-D-alanyl-D-alanine:undecaprenyl-phosphate phospho-N-acetylmuramoyl-pentapeptide-transferase (EC 2.7.8.13), encoded by OTT_1872. KEGG R05630.
- H(+) + N-acetylmuramoyl-L-alanyl-D-glutamyl-meso-2,6-diaminopimelyl-D-alanyl-D-alanine-diphosphoundecaprenyl-N-acetylglucosamine + UDP <=> N-acetylmuramoyl-L-alanyl-D-glutamyl-meso-2,6-diaminopimelyl-D-alanyl-D-alanine-diphosphoundecaprenol + UDP-N-acetyl-alpha-D-glucosamine(2-) in the intracellular. UDP-N-acetyl-D-glucosamine:undecaprenyl-diphospho-N-acetylmuramoyl-L-alanyl-gamma-D-glutamyl-meso-2,6-diaminopimeloyl-D-alanyl-D-alanine 4-beta-N-acetylglucosaminlytransferase (EC 2.4.1.227), encoded by OTT_0675. KEGG R05032, R06174.
- UDP-N-acetyl-alpha-D-glucosamine(2-) + phosphoenolpyruvate <=> UDP-N-acetyl-3-O-(1-carboxylatovinyl)-alpha-D-glucosamine + phosphate in the intracellular. Phosphoenolpyruvate:UDP-N-acetyl-D-glucosamine 1-carboxyvinyl-transferase (EC 2.5.1.7), encoded by OTT_0906. KEGG R00660.

Genes: OTT_1873, OTT_1874, OTT_0947, OTT_0673, OTT_0906, OTT_0948, OTT_0675, OTT_1872, OTT_0949

Subsystem: Peptidoglycan biosynthesis